Alginate biosynthesis in an organism or community that the file does not name
Subsystem of SRR9275399.asm1 (Gibbons-Lab/2021_microbiome_course_data), a genome-scale metabolic model of an organism or community that the file does not name. It holds 4 reactions and 2 genes.
The model file names no subsystems; reactions are grouped by the subsystem or pathway that their identifiers have in BiGG, VMH, KEGG or MetaCyc, so a group may be only a fragment of its pathway.

1. GDP mannose 6 dehydrogenase
   GDP-D-mannose + H2O + 2 Nicotinamide adenine dinucleotide -> GDP D mannuronate + 3 H+ + 2 Nicotinamide adenine dinucleotide - reduced  (cytosol)
   Genes: k79_89_12

2. Prealginate biosynthesis from KT2440
   5 GDP D mannuronate [cytosol] + H2O [cytosol] -> 5 GDP [cytosol] + 5 H+ [periplasm] + Prealginate KT2440 beta 1 4 linked copolymers of beta D mannuronic acid 5 units [periplasm]

3. O Acetylation of Alginate  5 units   acetyl coa dependent
   5 Acetyl-CoA [cytosol] + Prealginate KT2440 beta 1 4 linked copolymers of beta D mannuronic acid 5 units [periplasm] -> Alginate 5 units of D mannuronate completelly acetylated [periplasm] + 5 Coenzyme A [cytosol]
   Genes: k79_286_65

4. Alginate secretion  AlgE dependent
   Alginate 5 units of D mannuronate completelly acetylated [periplasm] -> Alginate 5 units of D mannuronate completelly acetylated [extracellular space]